Unassigned in Yersinia enterocolitica subsp palearctica YE 150
Subsystem of AGORA2 Yersinia enterocolitica subsp palearctica YE 150, a genome-scale metabolic model of Yersinia enterocolitica subsp palearctica YE 150, version 2.01. It holds 5 reactions and 9 genes.

- ATP + H+ + Propionate => Propinol adenylate + Diphosphate in the cytosol. Propanoate:CoA ligase (AMP-forming) irreversible, encoded by WP_005156732.1 or YE150_RS03945.
- Propinol adenylate + CoA <=> AMP + H+ + Propanoyl-CoA in the cytosol. Propinol Adenylate:Coa Ligase (AMP-Forming) Ec:6.2.1.17 Ec:6.2.1.1, encoded by YE150_RS03945 or WP_005156732.1.
- ATP + D-glycerate => 3-Phospho-D-glycerate + ADP + H+ in the cytosol. ATP:(R)-Glycerate 3-Phosphotransferase Ec:2.7.1.31, encoded by (YE150_RS03650 or WP_014609337.1 or YE150_RS03645 or WP_014609338.1) or (YE150_RS16185 or WP_005165910.1).
- Isocitrate + NADP+ <=> oxalatosuccinate(3-) + H+ + NADPH in the cytosol. Isocitrate:NADP+ Oxidoreductase (Decarboxylating) Ec:1.1.1.42, encoded by YE150_RS17435.
- oxalatosuccinate(3-) + H+ => 2-Oxoglutarate + CO2 in the cytosol. Oxalosuccinate:NADP+ Oxidoreductase (Decarboxylating) Ec:1.1.1.42, encoded by YE150_RS17435.

Genes: YE150_RS17435, YE150_RS03945, WP_005156732.1, YE150_RS03650, WP_014609337.1, YE150_RS03645, WP_014609338.1, YE150_RS16185, WP_005165910.1